AGORA2 Clostridium perfringens SM101: Tetrahydrobiopterin metabolism
Organism: Clostridium perfringens SM101
3 reactions and 2 genes.

reaction | equation | compartment | EC | gene rule | PMID
DHPR: 6, 7-Dihydropteridine Reductase | 6,7-dihydrobiopterin + proton + Nicotinamide adenine dinucleotide - reduced -> Nicotinamide adenine dinucleotide + 5,6,7,8-tetrahydrobiopterin | cytosol | 1.5.1.34 | CPR_RS00925 | -
GTPCI: GTP Cyclohydrolase I | GTP + Water -> 7,8-dihydroneopterin 3-triphosphate(4-) + Formate + proton | cytosol | 3.5.4.16 | 289380.15.1072_1.peg | -
r0398: NADPH:6, 7-Dihydropteridine Oxidoreductase Ec:1.5.1.34 | 6,7-dihydrobiopterin + proton + Nicotinamide adenine dinucleotide phosphate - reduced -> Nicotinamide adenine dinucleotide phosphate + 5,6,7,8-tetrahydrobiopterin | cytosol | - | CPR_RS00925 | -

Genes: CPR_RS00925, 289380.15.1072_1.peg